Organism: Homo sapiens
Category: Metabolite Pathway / Metabolic

## Description
A triglyceride (TG, triacylglycerol, TAG, or triacylglyceride) is an ester derived from glycerol and three fatty acids. Triglycerides are the main constituents of body fat in humans and other animals, as well as vegetable fat. They are also present in the blood to enable the bidirectional transference of adipose fat and blood glucose from the liver, and are a major component of human skin oils. (Wikipedia) De novo biosynthesis of triglycerides is also known as the phosphatidic acid pathway, and it is mainly associated with the liver and adipose tissue. All membrane-localized enzymes are coloured dark green in the image. First, dihydroxyacetone phosphate (or glycerone phosphate) from glycolysis is used by the cytosolic enzyme glycerol-3-phosphate dehydrogenase [NAD(+)] to synthesize sn-glycerol 3-phosphate. Second, the mitochondrial outer membrane enzyme glycerol-3-phosphate acyltransferase esterifies an acyl-group to the sn-1 position of sn-glycerol 3-phosphate to form 1-acyl-sn-glycerol 3-phosphate (lysophosphatidic acid or LPA). The next three steps are localized to the endoplasmic reticulum membrane. The enzyme 1-acyl-sn-glycerol-3-phosphate acyltransferase converts LPA into phosphatidic acid (1,2-diacyl-sn-glycerol 3-phosphate) by esterifying an acyl-group to the sn-2 position of the glycerol backbone. Next, magnesium-dependent phosphatidate phosphatase catalyzes the conversion of phosphatidic acid into diacylglycerol. Last, the enzyme diacylglycerol O-acyltransferase synthesizes triacylglycerol from diacylglycerol and a fatty acyl-CoA.

## Proteins
Glycerol-3-phosphate acyltransferase 1, mitochondrial (GPAM, Q9HCL2); Glycerol-3-phosphate dehydrogenase [NAD(+)], cytoplasmic (GPD1, P21695); 1-acyl-sn-glycerol-3-phosphate acyltransferase alpha (AGPAT1, Q99943); Diacylglycerol O-acyltransferase 1 (DGAT1, O75907); Phosphatidate phosphatase LPIN1 (LPIN1, Q14693)

## Metabolites
Coenzyme A; DG(22:0/17:0/0:0); Dihydroxyacetone phosphate; Docosanoyl-CoA; Glycerol 3-phosphate; Heptadecanoyl-CoA; Hydrogen Ion; LPA(22:0/0:0); NAD; NADH; Octanoyl-CoA; PA(22:0/17:0); Phosphate; TG(22:0/17:0/8:0); Water

## Reactions and transport
1. NADH + Dihydroxyacetone phosphate + Hydrogen Ion => NAD + Glycerol 3-phosphate; enzyme: Glycerol-3-phosphate dehydrogenase [NAD(+)], cytoplasmic (GPD1)
2. Docosanoyl-CoA + Glycerol 3-phosphate => Coenzyme A + LPA(22:0/0:0); enzyme: Glycerol-3-phosphate acyltransferase 1, mitochondrial (GPAM)
3. Heptadecanoyl-CoA + LPA(22:0/0:0) => Coenzyme A + PA(22:0/17:0); enzyme: 1-acyl-sn-glycerol-3-phosphate acyltransferase alpha (AGPAT1)
4. Water + PA(22:0/17:0) => Phosphate + DG(22:0/17:0/0:0); enzyme: Phosphatidate phosphatase LPIN1 (LPIN1)
5. Octanoyl-CoA + DG(22:0/17:0/0:0) => Coenzyme A + TG(22:0/17:0/8:0); enzyme: Diacylglycerol O-acyltransferase 1 (DGAT1)

## Linked pathways
Glycolysis via Dihydroxyacetone phosphate

## References
PMID 18238778, PMID 21873652, PMID 16214399, PMID 8944226, PMID 24549054, PMID 7772607, PMID 14702039, PMID 17974005

Pathway: De Novo Triacylglycerol Biosynthesis TG(22:0/17:0/8:0) (SMP0026498, PW027373)